Folate biosynthesis - Legionella pneumophila subsp. pneumophila ATCC 43290 (serogroup 12)
KEGG pathway lpe00790
Organism: Legionella pneumophila subsp. pneumophila ATCC 43290 (serogroup 12) (Prokaryotes > Bacteria > other Gammaproteobacteria > Legionella)
Projected from a reference pathway through KEGG orthologs, so not all of it need apply to this organism.
Class: Metabolism > Metabolism of cofactors and vitamins

[PreQ1 biosynthesis, GTP => 7-Aminomethyl-7-deazaguanine (module M00988, complete in this genome)]
1) GTP => Formamidopyrimidine nucleoside triphosphate. GTP + H2O <=> Formamidopyrimidine nucleoside triphosphate (R00428, EC 3.5.4.16). Catalysed by GTP cyclohydrolase IA: lp12_2757.
2) Formamidopyrimidine nucleoside triphosphate => 2,5-Diaminopyrimidine nucleoside triphosphate. Formamidopyrimidine nucleoside triphosphate + H2O <=> 2,5-Diaminopyrimidine nucleoside triphosphate + Formate (R05046, EC 3.5.4.16). Catalysed by GTP cyclohydrolase IA: lp12_2757.
3) 2,5-Diaminopyrimidine nucleoside triphosphate <=> 2,5-Diamino-6-(5'-triphosphoryl-3',4'-trihydroxy-2'-oxopentyl)-amino-4-oxopyrimidine (R05048, EC 3.5.4.16). Catalysed by GTP cyclohydrolase IA: lp12_2757.
4) 2,5-Diamino-6-(5'-triphosphoryl-3',4'-trihydroxy-2'-oxopentyl)-amino-4-oxopyrimidine => 7,8-Dihydroneopterin 3'-triphosphate. 7,8-Dihydroneopterin 3'-triphosphate + H2O <=> 2,5-Diamino-6-(5'-triphosphoryl-3',4'-trihydroxy-2'-oxopentyl)-amino-4-oxopyrimidine (R04639, EC 3.5.4.16). Catalysed by GTP cyclohydrolase IA: lp12_2757.
5) 7,8-Dihydroneopterin 3'-triphosphate => 6-Carboxy-5,6,7,8-tetrahydropterin. 7,8-Dihydroneopterin 3'-triphosphate + H2O <=> 6-Carboxy-5,6,7,8-tetrahydropterin + Acetaldehyde + Triphosphate (R09959, EC 4.1.2.50). Catalysed by 6-pyruvoyltetrahydropterin/6-carboxytetrahydropterin synthase: lp12_2854.
6) 6-Carboxy-5,6,7,8-tetrahydropterin => 7-Carboxy-7-carbaguanine. 6-Carboxy-5,6,7,8-tetrahydropterin <=> 7-Carboxy-7-carbaguanine + Ammonia (R10002, EC 4.3.99.3). Catalysed by 7-carboxy-7-deazaguanine synthase: lp12_1982.
7) 7-Carboxy-7-carbaguanine => 7-Cyano-7-carbaguanine. 2 ATP + Ammonia + 7-Carboxy-7-carbaguanine <=> 2 AMP + 2 Diphosphate + 7-Cyano-7-carbaguanine (R09978, EC 6.3.4.20). Catalysed by 7-cyano-7-deazaguanine synthase: lp12_2875.
8) 7-Cyano-7-carbaguanine => 7-Aminomethyl-7-carbaguanine. 7-Aminomethyl-7-carbaguanine + 2 NADP+ <=> 7-Cyano-7-carbaguanine + 2 NADPH + 2 H+ (R07605, EC 1.7.1.13). Catalysed by 7-cyano-7-deazaguanine reductase: lp12_0625.

[Tetrahydrofolate biosynthesis, GTP => THF (module M00126, partly present)]
1) GTP => Formamidopyrimidine nucleoside triphosphate. Reaction R00428 (lp12_2757), as in step 1 of module M00988.
2) Formamidopyrimidine nucleoside triphosphate => 2,5-Diaminopyrimidine nucleoside triphosphate. Reaction R05046 (lp12_2757), as in step 2 of module M00988.
3) 2,5-Diaminopyrimidine nucleoside triphosphate => 2,5-Diamino-6-(5'-triphosphoryl-3',4'-trihydroxy-2'-oxopentyl)-amino-4-oxopyrimidine. Reaction R05048 (lp12_2757), as in step 3 of module M00988.
4) 2,5-Diamino-6-(5'-triphosphoryl-3',4'-trihydroxy-2'-oxopentyl)-amino-4-oxopyrimidine => 7,8-Dihydroneopterin 3'-triphosphate. Reaction R04639 (lp12_2757), as in step 4 of module M00988.
5) 7,8-Dihydroneopterin 3'-triphosphate => Dihydroneopterin phosphate. Reaction R04638. No gene is listed for this step.
6) Dihydroneopterin phosphate => 7,8-Dihydroneopterin. Reaction R04621. No gene is listed for this step.
7) 7,8-Dihydroneopterin => 6-(Hydroxymethyl)-7,8-dihydropterin. 7,8-Dihydroneopterin <=> Glycolaldehyde + 6-(Hydroxymethyl)-7,8-dihydropterin (R03504, EC 4.1.2.25). Catalysed by 7,8-dihydroneopterin aldolase/epimerase/oxygenase: lp12_1970.
8) 6-(Hydroxymethyl)-7,8-dihydropterin => 6-Hydroxymethyl-7,8-dihydropterin diphosphate. ATP + 6-(Hydroxymethyl)-7,8-dihydropterin <=> AMP + 6-Hydroxymethyl-7,8-dihydropterin diphosphate (R03503, EC 2.7.6.3). Catalysed by 2-amino-4-hydroxy-6-hydroxymethyldihydropteridine diphosphokinase: lp12_1477.
9) From the product of step 7: 6-(Hydroxymethyl)-7,8-dihydropterin => Dihydropteroate. 6-(Hydroxymethyl)-7,8-dihydropterin + 4-Aminobenzoate <=> Dihydropteroate + H2O (R03066, EC 2.5.1.15). Catalysed by dihydropteroate synthase: lp12_2786.
10) From the product of step 8: 6-Hydroxymethyl-7,8-dihydropterin diphosphate => Dihydropteroate. 6-Hydroxymethyl-7,8-dihydropterin diphosphate + 4-Aminobenzoate <=> Diphosphate + Dihydropteroate (R03067, EC 2.5.1.15). Catalysed by dihydropteroate synthase: lp12_2786.
11) Dihydropteroate => Dihydrofolate. ATP + Dihydropteroate + L-Glutamate <=> ADP + Orthophosphate + Dihydrofolate (R02237, EC 6.3.2.12, 6.3.2.17). Catalysed by dihydrofolate synthase / folylpolyglutamate synthase: lp12_1280.
12) Dihydrofolate <=> Tetrahydrofolate. Tetrahydrofolate + NAD+ <=> Dihydrofolate + NADH + H+ (R00936, EC 1.5.1.3). Catalysed by dihydrofolate reductase: lp12_0303. Alternatively: Tetrahydrofolate + NADP+ <=> Dihydrofolate + NADPH + H+ (R00939, EC 1.5.1.3). Catalysed by dihydrofolate reductase: lp12_0303.

[Further reactions]
* GTP => 2,5-Diamino-6-(5-phospho-D-ribosylamino)pyrimidin-4(3H)-one. GTP + 4 H2O <=> Formate + 2,5-Diamino-6-(5-phospho-D-ribosylamino)pyrimidin-4(3H)-one + 2 Orthophosphate (R00425, EC 3.5.4.25). Catalysed by 3,4-dihydroxy 2-butanone 4-phosphate synthase / GTP cyclohydrolase II: lp12_1160.
* 7,8-Dihydroneopterin 3'-triphosphate => 6-Pyruvoyltetrahydropterin. 7,8-Dihydroneopterin 3'-triphosphate <=> 6-Pyruvoyltetrahydropterin + Triphosphate (R04286, EC 4.2.3.12). Catalysed by 6-pyruvoyltetrahydropterin/6-carboxytetrahydropterin synthase: lp12_2854.
* 7,8-Dihydroneopterin => 7,8-Dihydroxanthopterin. 7,8-Dihydroneopterin + Oxygen <=> 7,8-Dihydroxanthopterin + Formate + Glycolaldehyde (R11037, EC 1.13.11.81). Catalysed by 7,8-dihydroneopterin aldolase/epimerase/oxygenase: lp12_1970.
* 7,8-Dihydroneopterin <=> 7,8-Dihydromonapterin (R11073, EC 5.1.99.8). Catalysed by 7,8-dihydroneopterin aldolase/epimerase/oxygenase: lp12_1970.
* Dihydrofolate <=> Folate. Dihydrofolate + NAD+ <=> Folate + NADH + H+ (R02235, EC 1.5.1.3). Catalysed by dihydrofolate reductase: lp12_0303.
* Folate => Tetrahydrofolate. Tetrahydrofolate + 2 NAD+ <=> Folate + 2 NADH + 2 H+ (R00937, EC 1.5.1.3). Catalysed by dihydrofolate reductase: lp12_0303.
* Tetrahydrofolate <=> THF-L-glutamate. ATP + Tetrahydrofolate + L-Glutamate <=> ADP + Orthophosphate + THF-L-glutamate (R00942, EC 6.3.2.17). Catalysed by dihydrofolate synthase / folylpolyglutamate synthase: lp12_1280.
* Folate => Tetrahydrofolate. Tetrahydrofolate + 2 NADP+ <=> Folate + 2 NADPH + 2 H+ (R00940, EC 1.5.1.3). Catalysed by dihydrofolate reductase: lp12_0303.
* Dihydrofolate <=> Folate. Dihydrofolate + NADP+ <=> Folate + NADPH + H+ (R02236, EC 1.5.1.3). Catalysed by dihydrofolate reductase: lp12_0303.
* Tetrahydrobiopterin => 4a-Hydroxytetrahydrobiopterin. L-Phenylalanine + Tetrahydrobiopterin + Oxygen <=> L-Tyrosine + 4a-Hydroxytetrahydrobiopterin (R07211, EC 1.14.16.1). Catalysed by phenylalanine-4-hydroxylase: lp12_2640.
* 4a-Hydroxytetrahydrobiopterin => Dihydrobiopterin. 4a-Hydroxytetrahydrobiopterin <=> Dihydrobiopterin + H2O (R04734, EC 4.2.1.96). Catalysed by 4a-hydroxytetrahydrobiopterin dehydratase: lp12_1939.
* 7,8-Dihydrobiopterin => Tetrahydrobiopterin. Tetrahydrobiopterin + NADP+ <=> 7,8-Dihydrobiopterin + NADPH + H+ (R11765, EC 1.5.1.3, 1.5.1.33). Catalysed by dihydrofolate reductase: lp12_0303; pteridine reductase: lp12_2852.
* Chorismate => 4-Amino-4-deoxychorismate. Chorismate + L-Glutamine <=> 4-Amino-4-deoxychorismate + L-Glutamate (R01716, EC 2.6.1.85). Catalysed by para-aminobenzoate synthetase component I: lp12_1495.
* 4-Amino-4-deoxychorismate => 4-Aminobenzoate. 4-Amino-4-deoxychorismate <=> 4-Aminobenzoate + Pyruvate (R05553, EC 4.1.3.38). Catalysed by 4-amino-4-deoxychorismate lyase: lp12_0600.
* Biopterin => Tetrahydrobiopterin. Tetrahydrobiopterin + 2 NADP+ <=> Biopterin + 2 NADPH + 2 H+ (R01812, EC 1.5.1.33). Catalysed by pteridine reductase: lp12_2852.
* Biopterin => 7,8-Dihydrobiopterin. 7,8-Dihydrobiopterin + NADP+ <=> Biopterin + NADPH + H+ (R12644, EC 1.5.1.33). Catalysed by pteridine reductase: lp12_2852.
* THF-polyglutamate <=> THF-polyglutamate. ATP + THF-polyglutamate(n) + L-Glutamate <=> ADP + Orthophosphate + THF-polyglutamate(n+1) (R04241, EC 6.3.2.17). Catalysed by dihydrofolate synthase / folylpolyglutamate synthase: lp12_1280.

[Modules complete in this genome]
* PreQ1 biosynthesis, GTP => 7-Aminomethyl-7-deazaguanine (M00988)
